Eubacterium biforme DSM 3989 (cgj-tang/MAMBO_MCMC_run): Pyruvate metabolism
Organism: Holdemanella biformis DSM 3989
8 reactions and 17 genes.
The model file names no subsystems; reactions are grouped by the subsystem or pathway that their identifiers have in BiGG, VMH, KEGG or MetaCyc, so a group may be only a fragment of its pathway.

- Aminoacetaldehyde + H2O + NAD+ <=> Glycine + 2 H+ + NADH in the cytosol. aldehyde dehydrogenase (aminoacetaldehyde, nad[c]) (EC 1.2.1.3), encoded by 0000000.0.peg.2244.
- acetate + ATP <=> Acetyl phosphate + ADP in the cytosol. acetate kinase (EC 2.7.2.1), encoded by 0000000.0.peg.1923.
- Acetyl-CoA + phosphate <=> Acetyl phosphate + CoA in the cytosol. phosphotransacetylase (EC 2.3.1.8), encoded by 0000000.0.peg.839.
- ethanol + NAD+ <=> acetaldehyde + H+ + NADH in the cytosol. alcohol dehydrogenase (ethanol) (EC 1.1.1.1), encoded by 0000000.0.peg.2243.
- acetaldehyde + CoA + NAD+ <=> Acetyl-CoA + H+ + NADH in the cytosol. acetaldehyde dehydrogenase (acetylating) (EC 1.2.1.10), no gene assigned.
- Acetyl-CoA + CO2 + Reduced ferredoxin <=> CoA + Oxidized ferredoxin + H+ + pyruvate in the cytosol. Pyruvate-flavodoxin oxidoreductase (EC 1.2.7.-) (EC 1.2.7.1), encoded by 0000000.0.peg.1106.
- 2 Ferricytochrome c + (S)-lactate <=> 2 Ferrocytochrome C + 2 H+ + pyruvate in the cytosol. L-Lactate dehydrogenase, reversible (EC 1.1.2.3), encoded by 0000000.0.peg.1452 or 0000000.0.peg.39 or 0000000.0.peg.736.
- CoA + pyruvate => Acetyl-CoA + Formate in the cytosol. pyruvate formate lyase (EC 2.3.1.54), encoded by 0000000.0.peg.1666 or (0000000.0.peg.1676 and 0000000.0.peg.1677) or (0000000.0.peg.1791 and 0000000.0.peg.1792) or (0000000.0.peg.1893 and 0000000.0.peg.1894) or (0000000.0.peg.482 and 0000000.0.peg.483).